AGORA2 Bifidobacterium breve 689b: Aminosugar metabolism
Organism: Bifidobacterium breve 689b
15 reactions and 19 genes.

reaction | equation | compartment | EC | gene rule | PMID
AHEXASE3: Hexosaminidase | N,N-diacetylchitobiose + H2O <=> 2 N-acetyl-D-glucosamine | cytosol | 3.2.1.52 | B689B_RS03710 or B689B_RS07985 | -
ACGAM2E: N-Acetylglucosamine 2-Epimerase | N-acetyl-D-glucosamine <=> N-acetyl-D-mannosamine | cytosol | 5.1.3.8 | B689B_RS05840 | -
AMANK: N-Acetyl-D-Mannosamine Kinase | N-acetyl-D-mannosamine + ATP => N-acetyl-D-mannosamine 6-phosphate(2-) + ADP + H+ | cytosol | 2.7.1.60 | B689B_RS07665 or B689B_RS00700 | -
AMANAPEr: N-acetylmannosamine 6-phosphate epimerase | N-acetyl-D-mannosamine 6-phosphate(2-) <=> N-acetyl-D-glucosamine 6-phosphate(2-) | cytosol | 5.1.3.9 | B689B_RS00705 | -
AGDC: N-Acetylglucosamine-6-Phosphate Deacetylase | N-acetyl-D-glucosamine 6-phosphate(2-) + H2O => Acetate + D-Glucosamine 6-phosphate | cytosol | 3.5.1.25 | B689B_RS04350 or B689B_RS00745 or B689B_RS10085 or B689B_RS06415 | -
G6PDA: Glucosamine-6-Phosphate Deaminase | D-Glucosamine 6-phosphate + H2O => D-Fructose 6-phosphate + Ammonium | cytosol | 3.5.99.6 | B689B_RS00740 or B689B_RS04355 or B689B_RS06420 | -
GF6PTA: Glutamine-Fructose-6-Phosphate Transaminase | D-Fructose 6-phosphate + L-glutamine => D-Glucosamine 6-phosphate + L-glutamate | cytosol | 2.6.1.16 | B689B_RS02550 | -
HEX11: hexokinase (D-galactosamine:ATP) | ATP + D-Galactosamine => ADP + D-galactosamine-6-phosphate | cytosol | - | - | -
GALAM6PDA: Galactosamine-6-phosphate deaminase | D-galactosamine-6-phosphate + H2O => Ammonium + D-Tagatose 6-phosphate | cytosol | - | - | -
UAGDP: UDP-N-Acetylglucosamine Diphosphorylase | N-Acetyl-D-glucosamine 1-phosphate + H+ + UTP => Diphosphate + UDP-N-acetyl-alpha-D-glucosamine(2-) | cytosol | 2.7.7.23 | B689B_RS04100 and B689B_RS04100 | -
UAG2E: UDP-N-acetylglucosamine 2-epimerase | UDP-N-acetyl-alpha-D-glucosamine(2-) <=> UDP-N-acetyl-D-mannosamine | cytosol | 5.1.3.14 | - | -
UACMAMAT: beta-1,4-N-acetylmannosaminyltransferase | UDP-N-acetyl-D-mannosamine + Undecaprenyl diphospho N-acetyl-glucosamine <=> N-Acetyl-beta-D-mannosaminyl-1,4-N-acetyl-D- glucosaminyldiphosphoundecaprenol + H+ + UDP | cytosol | 2.4.1.187 | - | -
UAG4E: UDP-N-Acetylglucosamine 4-Epimerase | UDP-N-acetyl-alpha-D-glucosamine(2-) <=> UDP-N-acetyl-D-galactosamine(2-) | cytosol | 5.1.3.7 | B689B_RS08135 or B689B_RS00125 | -
UAGCVT_r: UDP-N-acetylglucosamine 1-carboxyvinyltransferase (EC 2.5.1.7) | Phosphoenolpyruvate + UDP-N-acetyl-alpha-D-glucosamine(2-) <=> phosphate + UDP-N-acetyl-3-O-(1-carboxyvinyl)-D-glucosamine | cytosol | 2.5.1.7 | B689B_RS09045 | -
UDPGALM: UDPgalactopyranose mutase | UDP-D-galactose(2-) => UDP-D-galacto-1,4-furanose | cytosol | 5.4.99.9 | B689B_RS09200 | -